Alternate Carbon and Nitrogen source, Amines and Polyamines Metabolism in Pseudomonas putida KT2440
Subsystem of cdm-EX_zn2_e1-no_metals_zincContext_Model (extrevaro/e-merlin), a genome-scale metabolic model of Pseudomonas putida KT2440. It holds 20 reactions and 34 genes.
The model file names no subsystems; reactions are grouped by the subsystem or pathway that their identifiers have in BiGG, VMH, KEGG or MetaCyc, so a group may be only a fragment of its pathway.

1. CHOLINE-SULFATASE-RXN (CHOLSH), EC 3.1.6.6
   Choline sulfate + H2O → Choline C5H14NO + H+ + Sulfate  (cytosol)
   Genes: PP_0077

2. Creatinase (CREAT)
   Creatine cytosol + H2O → Sarcosine C3H7NO2 + Urea CH4N2O  (cytosol)
   Genes: PP_3667

3. Dimethylglycine dehydrogenase (DMGDH2)
   N,N-Dimethylglycine + H2O + Nicotinamide adenine dinucleotide ⇌ Formaldehyde + H+ + Nicotinamide adenine dinucleotide - reduced + Sarcosine C3H7NO2  (cytosol)
   Genes: PP_0315 and PP_0316

4. Carnitine 3 dehydrogenase (CRNDH)
   L-Carnitine + Nicotinamide adenine dinucleotide → 3 dehydrocarnitine + H+ + Nicotinamide adenine dinucleotide - reduced  (cytosol)
   Genes: PP_0302

5. Creatinine iminohydrolase (CRTNIH)
   Creatinine + H+ + H2O → N Methylhydantoin + Ammonium  (cytosol)
   Genes: PP_3189

6. N methylhydantoinase  ATP hydrolysing (NMTHDA)
   ATP C10H12N5O13P3 + 2 H2O + N Methylhydantoin → N Carbamoylsarcosine + ADP C10H12N5O10P2 + 2 H+ + Phosphate  (cytosol)
   Genes: PP_3514 and PP_3515

7. N carbamoylsarcosine amidohydrolase (CARBSARAH)
   N Carbamoylsarcosine + 2 H+ + H2O → CO2 + Ammonium + Sarcosine C3H7NO2  (cytosol)
   Genes: PP_3941

8. Gamma glutamyl beta aminopropionate dehydrogenase (GGDAPDxr)
   Gamma glutamyl beta Aminopropion aldehyde + H2O + Nicotinamide adenine dinucleotide ⇌ Gamma glutamyl gamma beta Aminopropionate + 2 H+ + Nicotinamide adenine dinucleotide - reduced  (cytosol)
   Genes: PP_5278

9. Gamma glutamyl beta aminopropionic acid hydrolase (GGDAPAH)
   Gamma glutamyl gamma beta Aminopropionate + H2O → Beta-Alanine + L-Glutamate  (cytosol)
   Genes: PP_1842 or PP_2179 or PP_3598 or PP_5298

10. Gamma glutamyl cadaverine synthase (GG15DAPS)
   1,5-Diaminopentane + ATP C10H12N5O13P3 + L-Glutamate → ADP C10H12N5O10P2 + Gamma glutamyl cadaverine synthase + H+ + Phosphate  (cytosol)
   Genes: PP_2178 or PP_3148 or PP_4399 or PP_4547 or PP_5183 or PP_5184 or PP_5299

11. Gamma glutamyl cadaverine oxidase (GG15DAPO)
   Gamma glutamyl cadaverine synthase + H2O + O2 → Gamma glutamyl delta Aminopentanal + Hydrogen peroxide + Ammonium  (cytosol)
   Genes: PP_2448 or PP_3146 or PP_4020 or PP_4548 or PP_5273

12. Gamma glutamyl delta aminovalerate dehydrogenase (GG15DAPDxr)
   Gamma glutamyl delta Aminopentanal + H2O + Nicotinamide adenine dinucleotide ⇌ Gamma glutamyl gamma delta Aminovalerate acid + 2 H+ + Nicotinamide adenine dinucleotide - reduced  (cytosol)
   Genes: PP_5278

13. Gamma glutamyl delta amino valeric acid hydrolase (GG15DAPAH)
   Gamma glutamyl gamma delta Aminovalerate acid + H2O → 5-Aminopentanoate + L-Glutamate  (cytosol)
   Genes: PP_1842 or PP_2179 or PP_3598 or PP_5298

14. Gamma glutamyl diaminopropane synthase (GGDAPS)
   1 3 Diaminopropane C3H12N2 + ATP C10H12N5O13P3 + L-Glutamate → ADP C10H12N5O10P2 + Gamma glutamyl diaminopropane + H+ + Phosphate  (cytosol)
   Genes: PP_2178 or PP_3148 or PP_4399 or PP_4547 or PP_5183 or PP_5184 or PP_5299

15. Gamma glutamyl spermidine oxidase (GGSPMDO)
   Gamma glutamyl spermidine + H2O + O2 → 1 3 Diaminopropane C3H12N2 + Gamma-glutamyl-gamma-butyraldehyde + Hydrogen peroxide  (cytosol)
   Genes: PP_2448 or PP_3146 or PP_4020 or PP_4548 or PP_5273

16. Gamma glutamyl gamma aminobutyric acid dehydrogenase (GGGABADxr)
   Gamma-glutamyl-gamma-butyraldehyde + H2O + Nicotinamide adenine dinucleotide ⇌ Gamma-glutamyl-gamma aminobutyric acid + 2 H+ + Nicotinamide adenine dinucleotide - reduced  (cytosol)
   Genes: PP_5278

17. Glycine betaine CoA C acetyltransferase (GLYBACT1r)
   Coenzyme A + 3 dehydrocarnitine coenzyme A ⇌ Acetyl-CoA + Glycine betaine coenzyme A  (cytosol)
   Genes: PP_0303 or PP_2051 or PP_4636

18. Glycine betaine CoA thioesterase (GLYBCOAT)
   Glycine betaine coenzyme A + H2O → Coenzyme A + Glycine betaine + H+  (cytosol)
   Genes: PP_0301

19. Glycine betaine demethylase (GBDM)
   Glycine betaine + H2O + O2 → Formaldehyde + N,N-Dimethylglycine + Hydrogen peroxide  (cytosol)
   Genes: PP_0310 and PP_0311

20. Putrescine Transaminase  pyruvate (PTRCTA2)
   Putrescine + Pyruvate → 4-Aminobutanal + L-Alanine  (cytosol)
   Genes: PP_2180 or PP_5182